Plant polysaccharide degradation in Turicibacter sanguinis PC909
Subsystem of AGORA2 Turicibacter sanguinis PC909, a genome-scale metabolic model of Turicibacter sanguinis PC909, version 2.01. It holds 4 reactions and 6 genes.

1. a-galactosidase (stachyose) (STYSGH), EC 3.2.1.22
   H2O + Stachyose <=> D-Galactose + Raffinose  (cytosol)
   Genes: CUW_RS06100 or CUW_RS06105 or CUW_RS02310

2. Raffinose galactohydrolase (RAFGH), EC 3.2.1.22
   H2O + Raffinose => D-Galactose + Sucrose  (cytosol)
   Genes: CUW_RS06100 or CUW_RS02310 or CUW_RS06105

3. raffinose hydrolyzing enzyme (RAFH), EC 3.2.1.26
   H2O + Raffinose => D-Fructose + Melibiose  (cytosol)
   Genes: CUW_RS06160 or CUW_RS06760 or CUW_RS09270

4. a-galactosidase (melibiose) (GALS3), EC 3.2.1.22
   H2O + Melibiose => D-Galactose + D-glucose  (cytosol)
   Genes: CUW_RS02310 or CUW_RS06105 or CUW_RS06100

Genes: CUW_RS02310, CUW_RS06105, CUW_RS06100, CUW_RS06160, CUW_RS06760, CUW_RS09270